One subsystem of Model Exported from COBRA Toolbox (emilpaulitz/PCM), a genome-scale metabolic model of an organism or community that the file does not name: 6 reactions and 5 genes.

reaction | equation | compartment | EC | gene rule | PMID
1-deoxy-D-xylulose-5-phosphate_isomeroreductase | NADP+ + 2-C-Methyl-D-erythritol_4-phosphate <=> NADPH + H+, proton + 1-Deoxy-D-xylulose_5-phosphate | chloroplast | 1.1.1.267 | - | -
1-deoxy-D-xylulose-5-phosphate_synthase | Pyruvate + H+, proton + Glyceraldehyde 3-phosphate => CO2, carbon dioxide + 1-Deoxy-D-xylulose_5-phosphate | chloroplast | 2.2.1.7 | AXG93_4605s1280 or AXG93_909s1130 or lcl_LVLJ01003904.1_prot_OAE19283.1_17606 | -
2-C-methyl-D-erythritol 4-phosphate cytidylyltransferase | Cytidine triphosphate + H+, proton + 2-C-Methyl-D-erythritol_4-phosphate <=> Diphosphate, Pyrophosphate + 4-Cytidine_5-diphospho-2-C-methyl-D-erythritol | chloroplast | 2.7.7.60 | - | -
CDP-ME_kinase | Adenosine 5-triphosphate + 4-Cytidine_5-diphospho-2-C-methyl-D-erythritol => Adenosine 5-diphosphate + H+, proton + 2-Phospho-4-cytidine_5-diphospho-2-C-methyl-D-erythritol | chloroplast | 2.7.1.148 | AXG93_4368s1270 | -
(E)-4-hydroxy-3-methylbut-2-enyl-diphosphate synthase | H+, proton + 2 Reduced ferredoxin + 2-C-Methyl-D-erythritol 2 4-cyclodiphosphate => H2O, water + 2 Oxidized ferredoxin + [PR0101] 1-Hydroxy-2-methyl-2-butenyl_4-diphosphate | chloroplast | 1.17.7.1 | AXG93_4874s1380 | -
dimethylallyltranstransferase_d0 | [PR0101] Isopentenyl_diphosphate + Dimethylallyl_diphosphate => Diphosphate, Pyrophosphate + Geranyl_diphosphate | chloroplast | 2.5.1.1 | - | -

Subsystem: terpenoid backbone biosynthesis, MEP/DOXP pathway